EMBL GEMs Weissella viridescens DSM 20410: Pentose phosphate pathway
Organism: Weissella viridescens DSM 20410
7 reactions and 7 genes.
The model file names no subsystems; reactions are grouped by the subsystem or pathway that their identifiers have in BiGG, VMH, KEGG or MetaCyc, so a group may be only a fragment of its pathway.

- D-Glucose 6-phosphate + NADP+ <=> 6-phospho-D-glucono-1,5-lactone + H+ + NADPH in the cytosol. Glucose 6-phosphate dehydrogenase (EC 1.1.1.49), encoded by zwf.
- 6-phospho-D-glucono-1,5-lactone + H2O => 6-Phospho-D-gluconate + H+ in the cytosol. 6-phosphogluconolactonase (EC 3.1.1.31), encoded by WP_057746697.1.
- 6-Phospho-D-gluconate + NADP+ => CO2 + NADPH + D-Ribulose 5-phosphate in the cytosol. Phosphogluconate dehydrogenase (EC 1.1.1.44), encoded by WP_057746908.1.
- D-Ribulose 5-phosphate <=> D-Xylulose 5-phosphate in the cytosol. Ribulose 5-phosphate 3-epimerase (EC 5.1.3.1), encoded by rpe.
- D-Erythrose 4-phosphate + D-Xylulose 5-phosphate <=> D-Fructose 6-phosphate + Glyceraldehyde 3-phosphate in the cytosol. Transketolase (EC 2.2.1.1), no gene assigned.
- Alpha-D-Ribose 5-phosphate <=> D-Ribulose 5-phosphate in the cytosol. Ribose-5-phosphate isomerase (EC 5.3.1.6), encoded by WP_057743685.1 or WP_057746813.1.
- D-Glucose 6-phosphate <=> Beta D glucose 6 phosphate in the cytosol. Glucose 6 phosphate isomerase (EC 5.3.1.9), encoded by WP_057747015.1.